# Metabolic pathways - Burkholderia gladioli ATCC 10248 (part 9 of 10)
KEGG pathway bgo01100
Organism: Burkholderia gladioli ATCC 10248 (Prokaryotes > Bacteria > Betaproteobacteria > Burkholderia)
The steps and any description are KEGG's general ones. This genome's genes are matched to them by orthology.

Further reactions
3-Oxopimeloyl-CoA <=> Glutaryl-CoA. 3-Oxopimeloyl-CoA + CoA <=> Glutaryl-CoA + Acetyl-CoA (R05586, EC 2.3.1.16). Catalysed by acetyl-CoA acyltransferase: BM43_921.
Biotin <=> Biotinyl-5'-AMP. ATP + Biotin <=> Diphosphate + Biotinyl-5'-AMP (R01074, EC 6.3.4.15). Catalysed by BirA family transcriptional regulator, biotin operon repressor / biotin---[acetyl-CoA-carboxylase] ligase: BM43_1108.
Biotinyl-5'-AMP <=> Holo-[carboxylase]. Biotinyl-5'-AMP + Apo-[carboxylase] <=> AMP + Holo-[carboxylase] (R05145, EC 6.3.4.15). Catalysed by BirA family transcriptional regulator, biotin operon repressor / biotin---[acetyl-CoA-carboxylase] ligase: BM43_1108.
(S)-Allantoin <=> (R)(-)-Allantoin (R03925, EC 5.1.99.3). Catalysed by allantoin racemase: BM43_3759.
(S)-Ureidoglycolate <=> Urea. (S)-Ureidoglycolate <=> Glyoxylate + Urea (R00776, EC 4.3.2.3). Catalysed by ureidoglycolate lyase: BM43_1967, BM43_3755.
Urea <=> Urea-1-carboxylate. ATP + Urea + HCO3- <=> ADP + Orthophosphate + Urea-1-carboxylate (R00774, EC 6.3.4.6). Catalysed by urea/guanidine carboxylase: BM43_148, uca (BM43_6293).
Urea-1-carboxylate <=> CO2. Urea-1-carboxylate + H2O <=> 2 CO2 + 2 Ammonia (R00005, EC 3.5.1.54). Catalysed by allophanate hydrolase: atzF (BM43_112).
Urea <=> HCO3-. Urea + 2 H2O <=> HCO3- + 2 Ammonia (R13420, EC 3.5.1.5). Catalysed by urease subunit alpha: ureC (BM43_2198); urease subunit beta: ureB (BM43_2199); urease subunit gamma: ureA (BM43_2200).
HCO3- <=> CO2. HCO3- + H+ <=> CO2 + H2O (R10092, EC 4.2.1.1). Catalysed by carbonic anhydrase: BM43_1138, can (BM43_395), cynT (BM43_5389).
alpha-Maltose 1-phosphate <=> Amylose. alpha-Maltose 1-phosphate + Amylose(n) <=> Orthophosphate + Amylose(n+2) (R09994, EC 2.4.99.16). Catalysed by starch synthase (maltosyl-transferring): BM43_4568.
Starch <=> Dextrin. Starch <=> Dextrin + Maltose (R02112, EC 3.2.1.1). Catalysed by maltose alpha-D-glucosyltransferase / alpha-amylase: treS (BM43_4567).
Maltodextrin <=> Maltose. Maltodextrin + H2O <=> Maltose (R11262, EC 3.2.1.1). Catalysed by maltose alpha-D-glucosyltransferase / alpha-amylase: treS.
Maltose <=> alpha,alpha-Trehalose (R01557, EC 5.4.99.16). Catalysed by maltose alpha-D-glucosyltransferase / alpha-amylase: treS.
S-Adenosyl-L-homocysteine <=> S-Inosyl-L-homocysteine. S-Adenosyl-L-homocysteine + H2O <=> S-Inosyl-L-homocysteine + Ammonia (R00193, EC 3.5.4.28). Catalysed by 5-methylthioadenosine/S-adenosylhomocysteine deaminase: BM43_4031, BM43_4104.
Tetrahydrobiopterin <=> 4a-Hydroxytetrahydrobiopterin. L-Phenylalanine + Tetrahydrobiopterin + Oxygen <=> L-Tyrosine + 4a-Hydroxytetrahydrobiopterin (R07211, EC 1.14.16.1). Catalysed by phenylalanine-4-hydroxylase: phhA.
4a-Hydroxytetrahydrobiopterin <=> Dihydrobiopterin. 4a-Hydroxytetrahydrobiopterin <=> Dihydrobiopterin + H2O (R04734, EC 4.2.1.96). Catalysed by 4a-hydroxytetrahydrobiopterin dehydratase: BM43_1458.
Tetrahydrobiopterin <=> 7,8-Dihydrobiopterin. Tetrahydrobiopterin + NADP+ <=> 7,8-Dihydrobiopterin + NADPH + H+ (R11765, EC 1.5.1.3). Catalysed by dihydrofolate reductase: dfrA, BM43_3338.
L-Ornithine <=> L-Proline. L-Ornithine <=> L-Proline + Ammonia (R00671, EC 4.3.1.12). Catalysed by ornithine cyclodeaminase: BM43_2894, BM43_4121, BM43_6554.
O-Acetyl-L-serine <=> S-Sulfo-L-cysteine. O-Acetyl-L-serine + Thiosulfate <=> S-Sulfo-L-cysteine + Acetate (R03132, EC 2.5.1.144). Catalysed by S-sulfo-L-cysteine synthase (O-acetyl-L-serine-dependent): cysM (BM43_2350).
Naringenin <=> Naringenin 7-O-beta-D-glucoside. Naringenin 7-O-beta-D-glucoside + H2O <=> Naringenin + beta-D-Glucose (R13081, EC 3.2.1.21). Catalysed by beta-glucosidase: BM43_4113, BM43_6329.
(S)-4-Hydroxymandelonitrile <=> Dhurrin. Dhurrin + H2O <=> (S)-4-Hydroxymandelonitrile + beta-D-Glucose (R10035, EC 3.2.1.21). Catalysed by beta-glucosidase: BM43_4113, BM43_6329.
Galactosylceramide <=> Sulfatide. Sulfatide + H2O <=> Galactosylceramide + Sulfate (R04856, EC 3.1.6.1). Catalysed by arylsulfatase: atsA (BM43_5191).
Reduced FMN <=> FMN. Reduced FMN + NADP+ <=> FMN + NADPH + H+ (R05706, EC 1.5.1.38). Catalysed by FMN reductase: BM43_4261, msuE.
Reduced FMN <=> Dimethylbenzimidazole. Reduced FMN + Oxygen <=> Dimethylbenzimidazole + D-Erythrose 4-phosphate + H2O (R09083, EC 1.13.11.79). Catalysed by 5,6-dimethylbenzimidazole synthase: bluB (BM43_2137).
Reduced FMN <=> Prenylated FMNH2. Dimethylallyl phosphate + Reduced FMN <=> Prenylated FMNH2 + Orthophosphate (R11225, EC 2.5.1.129). Catalysed by flavin prenyltransferase: BM43_1825.
Formaldehyde <=> Formate. Formaldehyde + NAD+ + H2O <=> Formate + NADH + H+ (R00604, EC 1.2.1.46). Catalysed by glutathione-independent formaldehyde dehydrogenase: fdhA (BM43_4376), BM43_5712.
S-(Hydroxymethyl)glutathione <=> S-Formylglutathione. S-(Hydroxymethyl)glutathione + NAD+ <=> S-Formylglutathione + NADH + H+ (R06983, EC 1.1.1.284). Catalysed by S-(hydroxymethyl)glutathione dehydrogenase / alcohol dehydrogenase: BM43_801.
S-Formylglutathione <=> Formate. S-Formylglutathione + H2O <=> Formate + Glutathione (R00527, EC 3.1.2.12). Catalysed by S-formylglutathione hydrolase: fghA (BM43_800).
D-Galacturonate <=> D-Galactaro-1,5-lactone. D-Galacturonate + NAD+ <=> D-Galactaro-1,5-lactone + NADH + H+ (R10841, EC 1.1.1.203). Catalysed by uronate dehydrogenase: BM43_2469, BM43_2903.
D-Galactaro-1,5-lactone <=> D-Galactaro-1,4-lactone (R10846, EC 5.4.1.4). Catalysed by D-galactarolactone isomerase: BM43_5639, BM43_6429.
Methyl acetate <=> Acetate. Methyl acetate + H2O <=> Acetate + Methanol (R10705, EC 3.1.1.114). Catalysed by methyl acetate hydrolase: BM43_6529.
Molybdoenzyme molybdenum cofactor <=> Guanylyl molybdenum cofactor. Molybdoenzyme molybdenum cofactor + GTP <=> Guanylyl molybdenum cofactor + Diphosphate (R11581, EC 2.7.7.77). Catalysed by molybdenum cofactor guanylyltransferase: mobA (BM43_2409).
Molybdoenzyme molybdenum cofactor <=> Cytidylyl molybdenum cofactor. Molybdoenzyme molybdenum cofactor + CTP <=> Cytidylyl molybdenum cofactor + Diphosphate (R11582, EC 2.7.7.76). Catalysed by molybdenum cofactor cytidylyltransferase: BM43_4592.
5-Oxoproline <=> L-Glutamate. ATP + 5-Oxoproline + 2 H2O <=> ADP + Orthophosphate + L-Glutamate (R00251, EC 3.5.2.9). Catalysed by 5-oxoprolinase (ATP-hydrolysing): BM43_6542; 5-oxoprolinase (ATP-hydrolysing) subunit A: BM43_1263, BM43_145, BM43_2589; 5-oxoprolinase (ATP-hydrolysing) subunit B: BM43_1261, BM43_2591; 5-oxoprolinase (ATP-hydrolysing) subunit C: BM43_1262.
Propanoate <=> Propanoyl-CoA. ATP + Propanoate + CoA <=> AMP + Diphosphate + Propanoyl-CoA (R00925, EC 6.2.1.1). Catalysed by acetyl-CoA synthetase: BM43_2745, acs, BM43_4508.
Propanoate <=> Propanoyl-CoA. Acetyl-CoA + Propanoate <=> Acetate + Propanoyl-CoA (R00928, EC 2.8.3.1). Catalysed by propionate CoA-transferase: BM43_6058, BM43_6354, BM43_6948.
D-Tagatose 1,6-bisphosphate <=> D-Glyceraldehyde 3-phosphate. D-Tagatose 1,6-bisphosphate <=> Glycerone phosphate + D-Glyceraldehyde 3-phosphate (R01069, EC 4.1.2.40). Catalysed by D-tagatose-1,6-bisphosphate aldolase subunit GatZ/KbaZ: BM43_793.
myo-Inositol 4-phosphate <=> myo-Inositol. myo-Inositol 4-phosphate + H2O <=> myo-Inositol + Orthophosphate (R01186, EC 3.1.3.25). Catalysed by myo-inositol-1(or 4)-monophosphatase: BM43_111, BM43_7110.
Agmatine <=> N-Carbamoylputrescine. Agmatine + H2O <=> N-Carbamoylputrescine + Ammonia (R01416, EC 3.5.3.12). Catalysed by agmatine deiminase: BM43_2608.
N-Carbamoylputrescine <=> Putrescine. N-Carbamoylputrescine + H2O <=> Putrescine + CO2 + Ammonia (R01152, EC 3.5.1.53). Catalysed by N-carbamoylputrescine amidase: BM43_5308, BM43_5968.
4-Aminobutyraldehyde <=> 4-Aminobutanoate. 4-Aminobutyraldehyde + NADP+ + H2O <=> 4-Aminobutanoate + NADPH + H+ (R01986, EC 1.2.1.3). Catalysed by aldehyde dehydrogenase (NAD+): BM43_2944, BM43_4017, BM43_4438, BM43_4646, BM43_614, BM43_6264.
4-Aminobutyraldehyde <=> 4-Aminobutanoate. 4-Aminobutyraldehyde + NAD+ + H2O <=> 4-Aminobutanoate + NADH + H+ (R02549, EC 1.2.1.3). Catalysed by aldehyde dehydrogenase (NAD+): BM43_2944, BM43_4017, BM43_4438, BM43_4646, BM43_614, BM43_6264.
Putrescine <=> 4-Aminobutyraldehyde. Putrescine + Pyruvate <=> 4-Aminobutyraldehyde + L-Alanine (R08714, EC 2.6.1.113). Catalysed by putrescine---pyruvate transaminase: BM43_291.
5-Hydroxy-N-formylkynurenine <=> 5-Hydroxykynurenine. 5-Hydroxy-N-formylkynurenine + H2O <=> 5-Hydroxykynurenine + Formate (R04911, EC 3.5.1.9). Catalysed by arylformamidase: BM43_7137; arylformamidase: kynB.
3,4-Dihydroxymandelaldehyde <=> 3,4-Dihydroxyphenylethyleneglycol. 3,4-Dihydroxyphenylethyleneglycol + NAD+ <=> 3,4-Dihydroxymandelaldehyde + NADH + H+ (R04880, EC 1.1.1.1). Catalysed by S-(hydroxymethyl)glutathione dehydrogenase / alcohol dehydrogenase: BM43_801; alcohol dehydrogenase: BM43_4451.
Creatinine <=> Creatine. Creatinine + H2O <=> Creatine (R01884, EC 3.5.2.10). Catalysed by creatinine amidohydrolase: BM43_4544.
Creatinine <=> N-Methylhydantoin. Creatinine + H2O <=> N-Methylhydantoin + Ammonia (R02922, EC 3.5.4.21). Catalysed by cytosine/creatinine deaminase: BM43_5035.
N-Methylhydantoin <=> N-Carbamoylsarcosine. ATP + N-Methylhydantoin + 2 H2O <=> ADP + Orthophosphate + N-Carbamoylsarcosine (R03187, EC 3.5.2.14). Catalysed by N-methylhydantoinase A: BM43_4025, BM43_4079; N-methylhydantoinase B: BM43_4026, BM43_4078.
L-Glutamate 5-semialdehyde <=> L-Glutamate. L-Glutamate 5-semialdehyde + NAD+ + H2O <=> L-Glutamate + NADH + H+ (R00245, EC 1.2.1.88). Catalysed by RHH-type transcriptional regulator, proline utilization regulon repressor / proline dehydrogenase / delta 1-pyrroline-5-carboxylate dehydrogenase: BM43_1492.
Parapyruvate <=> Pyruvate. Parapyruvate <=> 2 Pyruvate (R00008, EC 4.1.3.17). Catalysed by 4-hydroxy-4-methyl-2-oxoglutarate aldolase: ligK (BM43_6955), BM43_7068.
Galactitol <=> D-Tagatose. Galactitol + NAD+ <=> D-Tagatose + NADH + H+ (R02928, EC 1.1.1.16). Catalysed by galactitol 2-dehydrogenase / sorbitol dehydrogenase: polS (BM43_795).
Arabinan <=> L-Arabinose. Arabinan + H2O <=> Arabinan + L-Arabinose (R01762, EC 3.2.1.55). Catalysed by non-reducing end alpha-L-arabinofuranosidase: BM43_3484.
Lactose <=> alpha-D-Glucose + D-Galactose. Lactose + H2O <=> alpha-D-Glucose + D-Galactose (R01678, EC 3.2.1.23). Catalysed by beta-galactosidase: BM43_1550.
Raffinose <=> Sucrose. Raffinose + H2O <=> D-Galactose + Sucrose (R01103, EC 3.2.1.22). Catalysed by alpha-galactosidase: BM43_3411, BM43_6103.
Melibiose <=> D-Glucose. Melibiose + H2O <=> D-Galactose + D-Glucose (R01101, EC 3.2.1.22). Catalysed by alpha-galactosidase: BM43_3411, BM43_6103.
D-Gal alpha 1->6D-Gal alpha 1->6D-Glucose <=> D-Galactose. D-Gal alpha 1->6D-Gal alpha 1->6D-Glucose + H2O <=> D-Galactose + Melibiose (R05549, EC 3.2.1.22). Catalysed by alpha-galactosidase: BM43_3411, BM43_6103.
Raffinose <=> Stachyose. Stachyose + H2O <=> Raffinose + D-Galactose (R03634, EC 3.2.1.22). Catalysed by alpha-galactosidase: BM43_3411, BM43_6103.
sn-Glycerol 3-phosphate <=> Glycerone phosphate. sn-Glycerol 3-phosphate + NAD+ <=> Glycerone phosphate + NADH + H+ (R00842, EC 1.1.1.94). Catalysed by glycerol-3-phosphate dehydrogenase (NAD(P)+): BM43_1050.
sn-Glycerol 3-phosphate <=> Glycerone phosphate. sn-Glycerol 3-phosphate + NADP+ <=> Glycerone phosphate + NADPH + H+ (R00844, EC 1.1.1.94). Catalysed by glycerol-3-phosphate dehydrogenase (NAD(P)+): BM43_1050.
sn-Glycerol 3-phosphate <=> Glycerol. ATP + Glycerol <=> ADP + sn-Glycerol 3-phosphate (R00847, EC 2.7.1.30). Catalysed by glycerol kinase: glpK (BM43_893).
sn-Glycerol 3-phosphate <=> Glycerone phosphate. sn-Glycerol 3-phosphate + FAD <=> Glycerone phosphate + FADH2 (R00848, EC 1.1.5.3). Catalysed by glycerol-3-phosphate dehydrogenase: BM43_892.
sn-Glycerol 3-phosphate <=> 1-Acyl-sn-glycerol 3-phosphate. Acyl phosphate + sn-Glycerol 3-phosphate <=> 1-Acyl-sn-glycerol 3-phosphate + Orthophosphate (R12241, EC 2.3.1.275). Catalysed by acyl phosphate:glycerol-3-phosphate acyltransferase: plsY (BM43_761).
1,2-Diacyl-sn-glycerol <=> Phosphatidate. ATP + 1,2-Diacyl-sn-glycerol <=> ADP + Phosphatidate (R02240, EC 2.7.1.107). Catalysed by diacylglycerol kinase (ATP): BM43_409.
N-Acetyl-D-glucosamine 6-phosphate <=> D-Glucosamine 6-phosphate. N-Acetyl-D-glucosamine 6-phosphate + H2O <=> D-Glucosamine 6-phosphate + Acetate (R02059, EC 3.5.1.25). Catalysed by N-acetylglucosamine-6-phosphate deacetylase: nagA (BM43_1025), BM43_3782.
1-Aminocyclopropane-1-carboxylate <=> 2-Oxobutanoate. 1-Aminocyclopropane-1-carboxylate + H2O <=> 2-Oxobutanoate + Ammonia (R00997, EC 3.5.99.7). Catalysed by 1-aminocyclopropane-1-carboxylate deaminase: BM43_4957.
Lactosylceramide <=> Globotriaosylceramide. H2O + Globotriaosylceramide <=> D-Galactose + Lactosylceramide (R05961, EC 3.2.1.22). Catalysed by alpha-galactosidase: BM43_3411, BM43_6103.
Globotriaosylceramide <=> Globoside. H2O + Globoside <=> N-Acetyl-D-galactosamine + Globotriaosylceramide (R05963, EC 3.2.1.52). Catalysed by hexosaminidase: chb, BM43_4240.
GM3 <=> GM2. GM2 + H2O <=> GM3 + N-Acetyl-D-galactosamine (R06004, EC 3.2.1.52). Catalysed by hexosaminidase: chb, BM43_4240.
Pectate <=> D-Galacturonate. Pectate + H2O <=> D-Galacturonate + Pectate (R01982, EC 3.2.1.15). Catalysed by polygalacturonase: BM43_3439, BM43_4151.
5-Dehydro-4-deoxy-D-glucuronate <=> (4S)-4,6-Dihydroxy-2,5-dioxohexanoate (R04383, EC 5.3.1.17). Catalysed by 4-deoxy-L-threo-5-hexosulose-uronate ketol-isomerase: kduI (BM43_123).
4-Deoxy-L-threo-hex-4-enopyranuronate <=> 5-Dehydro-4-deoxy-D-glucuronate (R13196, EC 4.2.99.25). Catalysed by unsaturated pyranuronate lyase: BM43_7073.
Ethanolamine <=> Acetaldehyde. Ethanolamine <=> Acetaldehyde + Ammonia (R00749, EC 4.3.1.7). Catalysed by ethanolamine ammonia-lyase large subunit: BM43_1503; ethanolamine ammonia-lyase small subunit: BM43_1504.
CDP-diacylglycerol <=> Phosphatidylglycerophosphate. CDP-diacylglycerol + sn-Glycerol 3-phosphate <=> CMP + Phosphatidylglycerophosphate (R01801, EC 2.7.8.5). Catalysed by CDP-diacylglycerol---glycerol-3-phosphate 3-phosphatidyltransferase: pgsA (BM43_2444).
Phosphatidylglycerophosphate <=> Phosphatidylglycerol. Phosphatidylglycerophosphate + H2O <=> Phosphatidylglycerol + Orthophosphate (R02029, EC 3.1.3.27). Catalysed by phosphatidylglycerophosphatase A: BM43_1953.
Cardiolipin <=> Phosphatidylglycerol. 2 Phosphatidylglycerol <=> Cardiolipin + Glycerol (R07390, EC 2.7.8.-). Catalysed by cardiolipin synthase A/B: cls (BM43_3869), BM43_925.
Cardiolipin <=> Phosphatidylglycerol. Phosphatidylglycerol + Phosphatidylethanolamine <=> Cardiolipin + Ethanolamine (R11062, EC 2.7.8.-). Catalysed by cardiolipin synthase C: BM43_5668, BM43_5902.
D-Glucose 6-phosphate <=> D-Glucose. ATP + D-Glucose <=> ADP + D-Glucose 6-phosphate (R00299, EC 2.7.1.2). Catalysed by glucokinase: glk.
D-Glucose 6-phosphate <=> D-Fructose 6-phosphate (R00771, EC 5.3.1.9). Catalysed by glucose-6-phosphate isomerase: BM43_3705.
D-Ornithine <=> 5-Amino-2-oxopentanoic acid. D-Ornithine + 2-Oxo acid <=> 5-Amino-2-oxopentanoic acid + D-Amino acid (R02459, EC 2.6.1.21). Catalysed by D-alanine transaminase: BM43_1097.
Lactosylceramide <=> Glucosylceramide. Lactosylceramide + H2O <=> Glucosylceramide + D-Galactose (R03355, EC 3.2.1.23). Catalysed by beta-galactosidase: BM43_1550.
Lactosylceramide sulfate <=> Gangliotriaosylceramide-II3 sulfate. Gangliotriaosylceramide-II3 sulfate + H2O <=> Lactosylceramide sulfate + N-Acetyl-D-galactosamine (R12963, EC 3.2.1.52). Catalysed by hexosaminidase: chb, BM43_4240.
Glutathione <=> Cys-Gly. Glutathione + H2O <=> Cys-Gly + L-Glutamate (R00494, EC 3.4.19.13). Catalysed by gamma-glutamyltranspeptidase / glutathione hydrolase: BM43_1087, BM43_3939, ggt (BM43_4300), ggt (BM43_4611), BM43_5364.
Cys-Gly <=> Glycine + L-Cysteine. Cys-Gly + H2O <=> L-Cysteine + Glycine (R00899, EC 3.4.11.1, 3.4.11.2). Catalysed by leucyl aminopeptidase: BM43_3, BM43_661; aminopeptidase N: pepN (BM43_2305), BM43_3330.
Glutathione <=> (5-L-Glutamyl)-L-amino acid. Glutathione + L-Amino acid <=> Cys-Gly + (5-L-Glutamyl)-L-amino acid (R01262, EC 2.3.2.2). Catalysed by gamma-glutamyltranspeptidase / glutathione hydrolase: BM43_1087, BM43_3939, ggt, BM43_5364.
Glutathione <=> R-S-Glutathione. RX + Glutathione <=> Halide + R-S-Glutathione (R03522, EC 2.5.1.18). Catalysed by glutathione S-transferase: BM43_1256, BM43_158, BM43_2012, BM43_2551, BM43_3385, BM43_361, BM43_3977, BM43_4320, gstB (BM43_4537), BM43_4916, BM43_5834, BM43_6022, BM43_6038, BM43_6396, BM43_6801, BM43_7118.
R-S-Glutathione <=> R-S-Cysteinylglycine. R-S-Glutathione + H2O <=> R-S-Cysteinylglycine + L-Glutamate (R03916, EC 2.3.2.2). Catalysed by gamma-glutamyltranspeptidase / glutathione hydrolase: BM43_1087, BM43_3939, ggt, BM43_5364.
R-S-Cysteinylglycine <=> S-Substituted L-cysteine. R-S-Cysteinylglycine + H2O <=> S-Substituted L-cysteine + Glycine (R04951, EC 3.4.11.1, 3.4.11.2). Catalysed by leucyl aminopeptidase: BM43_3, BM43_661; aminopeptidase N: pepN, BM43_3330.
Glutathione disulfide <=> Glutathione. 2 Glutathione + NADP+ <=> Glutathione disulfide + NADPH + H+ (R00115, EC 1.8.1.7). Catalysed by glutathione reductase (NADPH): gor (BM43_1232).
Glutathione <=> 5-Oxoproline + Cys-Gly. Glutathione <=> Cys-Gly + 5-Oxoproline (R11861, EC 4.3.2.7). Catalysed by glutathione-specific gamma-glutamylcyclotransferase: BM43_6975, BM43_900.
Glutathione disulfide <=> Glutathione. Hydrogen peroxide + 2 Glutathione <=> Glutathione disulfide + 2 H2O (R00274, EC 1.11.1.9). Catalysed by glutathione peroxidase: BM43_3870.
Glutathione disulfide <=> Glutathione. 2 Glutathione + ROOH <=> Glutathione disulfide + H2O + ROH (R12578, EC 1.11.1.27). Catalysed by glutaredoxin/glutathione-dependent peroxiredoxin: BM43_1896.
L-Fuculose 1-phosphate <=> Glycerone phosphate. L-Fuculose 1-phosphate <=> Glycerone phosphate + (S)-Lactaldehyde (R02262, EC 4.1.2.17). Catalysed by L-fuculose-phosphate aldolase: BM43_3779.
L-Fucose <=> L-Fucono-1,5-lactone. L-Fucose + NAD+ <=> L-Fucono-1,5-lactone + NADH + H+ (R08926, EC 1.1.1.122). Catalysed by D-threo-aldose 1-dehydrogenase: BM43_3348, pld1.
L-Fucono-1,5-lactone <=> L-Fuconate. L-Fucono-1,5-lactone + H2O <=> L-Fuconate (R10689, EC 3.1.1.120). Catalysed by L-fucono-1,5-lactonase: BM43_3331.
(R)-2,3-Dihydroxypropane-1-sulfonate <=> (2R)-3-Sulfolactate. (R)-2,3-Dihydroxypropane-1-sulfonate + 2 NAD+ + H2O <=> (2R)-3-Sulfolactate + 2 NADH + 2 H+ (R09545, EC 1.1.1.308). Catalysed by sulfopropanediol 3-dehydrogenase: hisD (BM43_40).
Nitroalkane <=> Nitrite. Ethylnitronate + Oxygen + Reduced FMN <=> Acetaldehyde + Nitrite + FMN + H2O (R00025, EC 1.13.12.16). Catalysed by nitronate monooxygenase: BM43_1167, BM43_1612, BM43_3133, BM43_3566.
Peptide <=> L-Proline. Peptide + H2O <=> L-Proline + Peptide (R00135, EC 3.4.11.5). Catalysed by proline iminopeptidase: pip (BM43_4997).
(R)-Malate <=> Pyruvate. (R)-Malate + NAD+ <=> Pyruvate + CO2 + NADH + H+ (R00215, EC 1.1.1.83). Catalysed by tartrate dehydrogenase/decarboxylase / D-malate dehydrogenase: BM43_6650, BM43_6741.
4-Carboxy-4-hydroxy-2-oxoadipate <=> Oxaloacetate. 4-Carboxy-4-hydroxy-2-oxoadipate <=> Oxaloacetate + Pyruvate (R00350, EC 4.1.3.17). Catalysed by 4-hydroxy-4-methyl-2-oxoglutarate aldolase: ligK, BM43_7068.
4-Hydroxy-2-oxoglutarate <=> Glyoxylate. 4-Hydroxy-2-oxoglutarate <=> Pyruvate + Glyoxylate (R00470, EC 4.1.3.42). Catalysed by 2-dehydro-3-deoxyphosphogluconate aldolase / (4S)-4-hydroxy-2-oxoglutarate aldolase: eda.
L-Asparagine <=> L-Aspartate. L-Asparagine + H2O <=> L-Aspartate + Ammonia (R00485, EC 3.5.1.1, 3.5.1.38). Catalysed by L-asparaginase: BM43_3671, BM43_3985, BM43_5303; glutamin-(asparagin-)ase: ansB.
Formamide <=> Ammonia. Formamide + H2O <=> Formate + Ammonia (R00524, EC 3.5.1.49). Catalysed by formamidase: fmdA (BM43_131).
Nitrile <=> Ammonia. Nitrile + 2 H2O <=> Carboxylate + Ammonia (R00540, EC 3.5.5.1). Catalysed by nitrilase: BM43_1566, BM43_4867, BM43_7200.
L-Asparagine <=> L-Aspartate. ATP + L-Aspartate + L-Glutamine + H2O <=> AMP + Diphosphate + L-Asparagine + L-Glutamate (R00578, EC 6.3.5.4). Catalysed by asparagine synthase (glutamine-hydrolysing): asnB (BM43_4528), asnB (BM43_6273).
ITP <=> IMP. ITP + H2O <=> IMP + Diphosphate (R00720, EC 3.6.1.66). Catalysed by XTP/dITP diphosphohydrolase: rdgB.
ITP <=> IDP. ATP + IDP <=> ADP + ITP (R00722, EC 2.7.4.6). Catalysed by nucleoside-diphosphate kinase: BM43_3610.
Ethanol <=> Acetaldehyde. Ethanol + NADP+ <=> Acetaldehyde + NADPH + H+ (R00746, EC 1.1.1.2). Catalysed by alcohol dehydrogenase (NADP+): BM43_1327.
Ethanol <=> Acetaldehyde. Ethanol + NAD+ <=> Acetaldehyde + NADH + H+ (R00754, EC 1.1.1.1). Catalysed by S-(hydroxymethyl)glutathione dehydrogenase / alcohol dehydrogenase: BM43_801; alcohol dehydrogenase: BM43_4451.
Mannitol <=> D-Fructose. Mannitol + NAD+ <=> D-Fructose + NADH + H+ (R00868, EC 1.1.1.11). Catalysed by D-arabinitol 4-dehydrogenase: BM43_785.
D-Sorbitol <=> D-Fructose. D-Sorbitol + NAD+ <=> D-Fructose + NADH + H+ (R00875, EC 1.1.1.-). Catalysed by galactitol 2-dehydrogenase / sorbitol dehydrogenase: polS.
D-Ribose <=> D-Ribose 5-phosphate. ATP + D-Ribose <=> ADP + D-Ribose 5-phosphate (R01051, EC 2.7.1.15). Catalysed by ribokinase: rbsK (BM43_3251), BM43_3458, rbsK (BM43_4639), rbsK (BM43_5683).
ADP-ribose <=> D-Ribose 5-phosphate. ADP-ribose + H2O <=> AMP + D-Ribose 5-phosphate (R01054, EC 3.6.1.13, 3.6.1.-). Catalysed by ADP-ribose diphosphatase: BM43_371.
Butanal <=> Butanoyl-CoA. Butanal + CoA + NAD+ <=> Butanoyl-CoA + NADH + H+ (R01172, EC 1.2.1.10). Catalysed by acetaldehyde dehydrogenase: BM43_7071.
O-Acetyl-L-homoserine <=> L-Homocysteine. O-Acetyl-L-homoserine + Hydrogen sulfide <=> L-Homocysteine + Acetate (R01287, EC 2.5.1.49). Catalysed by O-acetylhomoserine (thiol)-lyase: BM43_5022.
5-Methylcytosine <=> Thymine. 5-Methylcytosine + H2O <=> Thymine + Ammonia (R01411, EC 3.5.4.1). Catalysed by cytosine/creatinine deaminase: BM43_5035.
D-Xylose <=> D-Xylonolactone. D-Xylose + NAD+ <=> D-Xylonolactone + NADH + H+ (R01429, EC 1.1.1.175). Catalysed by D-xylose 1-dehydrogenase: BM43_1949, BM43_2950.
D-Xylonate <=> 2-Dehydro-3-deoxy-D-xylonate. D-Xylonate <=> 2-Dehydro-3-deoxy-D-xylonate + H2O (R02429, EC 4.2.1.82). Catalysed by xylonate dehydratase: BM43_4573.
Cob(I)alamin <=> Cobamide coenzyme. ATP + Cob(I)alamin <=> Triphosphate + Cobamide coenzyme (R01492, EC 2.5.1.17). Catalysed by cob(I)alamin adenosyltransferase: BM43_2050; cob(I)alamin adenosyltransferase: cobO.
Deoxycytidine <=> dCMP. dCMP + H2O <=> Deoxycytidine + Orthophosphate (R01664, EC 3.1.3.5). Catalysed by 5'/3'-nucleotidase: surE.
Pyridoxal <=> Pyridoxine. Pyridoxine + NADP+ <=> Pyridoxal + NADPH + H+ (R01708, EC 1.1.1.65). Catalysed by pyridoxine 4-dehydrogenase: BM43_7246.
Pyridoxal <=> Pyridoxamine. Pyridoxamine + H2O + Oxygen <=> Pyridoxal + Ammonia + Hydrogen peroxide (R01710, EC 1.4.3.5). Catalysed by pyridoxamine 5'-phosphate oxidase: BM43_6989, pdxH.
Pyridoxal <=> Pyridoxine. Pyridoxine + Oxygen <=> Pyridoxal + Hydrogen peroxide (R01711, EC 1.4.3.5). Catalysed by pyridoxamine 5'-phosphate oxidase: BM43_6989, pdxH.
(R)-S-Lactoylglutathione <=> (R)-Lactate. (R)-S-Lactoylglutathione + H2O <=> Glutathione + (R)-Lactate (R01736, EC 3.1.2.6). Catalysed by hydroxyacylglutathione hydrolase: BM43_1620, gloB (BM43_2666).
2-Keto-D-gluconic acid <=> D-Gluconic acid. D-Gluconic acid + NADP+ <=> 2-Keto-D-gluconic acid + NADPH + H+ (R01739, EC 1.1.1.215). Catalysed by glyoxylate/hydroxypyruvate/2-ketogluconate reductase: BM43_2404, ghrB, BM43_4070.
2-Keto-D-gluconic acid <=> D-Gluconic acid. D-Gluconic acid + FAD <=> 2-Keto-D-gluconic acid + FADH2 (R01741, EC 1.1.99.3). Catalysed by gluconate 2-dehydrogenase alpha chain: BM43_4680; gluconate 2-dehydrogenase gamma chain: BM43_4679.
O-Acetyl-L-homoserine <=> L-Homoserine. Acetyl-CoA + L-Homoserine <=> CoA + O-Acetyl-L-homoserine (R01776, EC 2.3.1.31). Catalysed by homoserine O-acetyltransferase/O-succinyltransferase: metX, BM43_5254.
Quinate <=> 3-Dehydroquinate. Quinate + NAD+ <=> 3-Dehydroquinate + NADH + H+ (R01872, EC 1.1.1.24). Catalysed by quinate/shikimate dehydrogenase (NAD+): BM43_4188.
D-Glucosamine <=> D-Glucosamine 6-phosphate. ATP + D-Glucosamine <=> ADP + D-Glucosamine 6-phosphate (R01961, EC 2.7.1.8). Catalysed by glucosamine kinase: BM43_1583.
O-Acetyl-L-homoserine <=> L-Homocysteine. O-Acetyl-L-homoserine + Thiosulfate + Thioredoxin + H+ <=> L-Homocysteine + Sulfite + Thioredoxin disulfide + Acetate (R02026). Catalysed by O-acetylhomoserine (thiol)-lyase: BM43_5022.
Imidazole-4-acetaldehyde <=> Imidazole-4-acetate. Imidazole-4-acetaldehyde + NAD+ + H2O <=> Imidazole-4-acetate + NADH + H+ (R04065, EC 1.2.1.3). Catalysed by aldehyde dehydrogenase (NAD+): BM43_2944, BM43_4017, BM43_4438, BM43_4646, BM43_614, BM43_6264.
(S)-Lactaldehyde <=> (S)-Lactate. (S)-Lactaldehyde + NAD+ + H2O <=> (S)-Lactate + NADH + H+ (R01446, EC 1.2.1.22). Catalysed by lactaldehyde dehydrogenase / glycolaldehyde dehydrogenase: aldA.
Nicotinamide-beta-riboside <=> Nicotinamide D-ribonucleotide. Nicotinamide D-ribonucleotide + H2O <=> Nicotinamide-beta-riboside + Orthophosphate (R02323, EC 3.1.3.5). Catalysed by 5'/3'-nucleotidase: surE.
Nicotinamide D-ribonucleotide <=> NAD+. ATP + Nicotinamide D-ribonucleotide <=> Diphosphate + NAD+ (R00137, EC 2.7.7.1, 2.7.7.18). Catalysed by nicotinate-nucleotide adenylyltransferase: BM43_434; bifunctional NMN adenylyltransferase/nudix hydrolase: BM43_5977.
Nicotinamide D-ribonucleotide <=> Nicotinamide. Nicotinamide D-ribonucleotide + Diphosphate <=> Nicotinamide + 5-Phospho-alpha-D-ribose 1-diphosphate (R01271, EC 2.4.2.12). Catalysed by nicotinamide phosphoribosyltransferase: BM43_5976.
Nicotinamide D-ribonucleotide <=> Nicotinate D-ribonucleotide. Nicotinamide D-ribonucleotide + H2O <=> Nicotinate D-ribonucleotide + Ammonia (R02322, EC 3.5.1.42). Catalysed by nicotinamide-nucleotide amidase: BM43_1952.
2,4-Diketo-3-deoxy-L-fuconate <=> (S)-Lactate. 2,4-Diketo-3-deoxy-L-fuconate + H2O <=> (S)-Lactate + Pyruvate (R10691, EC 3.7.1.26). Catalysed by 2,4-didehydro-3-deoxy-L-rhamnonate hydrolase: BM43_4575.
Deoxycytidine <=> Deoxyuridine. Deoxycytidine + H2O <=> Deoxyuridine + Ammonia (R02485, EC 3.5.4.5). Catalysed by cytidine deaminase: cdd.
Deoxyuridine <=> dUMP. dUMP + H2O <=> Deoxyuridine + Orthophosphate (R02102, EC 3.1.3.5). Catalysed by 5'/3'-nucleotidase: surE.
Deoxyuridine <=> Uracil. Deoxyuridine + Orthophosphate <=> Uracil + 2-Deoxy-D-ribose 1-phosphate (R02484, EC 2.4.2.4). Catalysed by thymidine phosphorylase: deoA.
(R)-Lactaldehyde <=> Methylglyoxal. (R)-Lactaldehyde + NAD+ <=> Methylglyoxal + NADH + H+ (R02527, EC 1.1.1.79). Catalysed by glyoxylate/hydroxypyruvate reductase: BM43_1159, BM43_1686, BM43_4425, BM43_5772.
(R)-S-Lactoylglutathione <=> Methylglyoxal. (R)-S-Lactoylglutathione <=> Glutathione + Methylglyoxal (R02530, EC 4.4.1.5). Catalysed by lactoylglutathione lyase: BM43_1195, gloA (BM43_909).
beta-D-Fructose 6-phosphate <=> alpha-D-Glucose 6-phosphate. alpha-D-Glucose 6-phosphate <=> beta-D-Fructose 6-phosphate (R02740, EC 5.3.1.9). Catalysed by glucose-6-phosphate isomerase: BM43_3705.
2-Deoxy-D-ribose 1-phosphate <=> 2-Deoxy-D-ribose 5-phosphate (R02749, EC 5.4.2.7). Catalysed by phosphopentomutase: deoB.
2-Deoxy-D-ribose 5-phosphate <=> D-Glyceraldehyde 3-phosphate. 2-Deoxy-D-ribose 5-phosphate <=> D-Glyceraldehyde 3-phosphate + Acetaldehyde (R01066, EC 4.1.2.4). Catalysed by deoxyribose-phosphate aldolase: deoC (BM43_5687).
2-Deoxy-D-ribose 5-phosphate <=> Deoxyribose. 2-Deoxy-D-ribose 5-phosphate + ADP <=> Deoxyribose + ATP (R02750, EC 2.7.1.15, 2.7.1.229). Catalysed by ribokinase: rbsK, BM43_3458.
3-Oxoacyl-[acyl-carrier protein] <=> (3R)-3-Hydroxyacyl-[acyl-carrier protein]. (3R)-3-Hydroxyacyl-[acyl-carrier protein] + NADP+ <=> 3-Oxoacyl-[acyl-carrier protein] + NADPH + H+ (R02767, EC 1.1.1.100). Catalysed by 3-oxoacyl-[acyl-carrier protein] reductase: BM43_1164, fabG, BM43_2904, BM43_3784, BM43_3933, BM43_4019, BM43_429, BM43_5189, BM43_615, BM43_6336, BM43_7219.
(3R)-3-Hydroxyacyl-[acyl-carrier protein] <=> trans-2,3-Dehydroacyl-[acyl-carrier protein]. (3R)-3-Hydroxyacyl-[acyl-carrier protein] <=> trans-2,3-Dehydroacyl-[acyl-carrier protein] + H2O (R10208, EC 4.2.1.59). Catalysed by 3-hydroxyacyl-[acyl-carrier-protein] dehydratase: fabZ.
UDP-N-acetylmuramoyl-L-alanine <=> UDP-N-acetylmuramoyl-L-alanyl-D-glutamate. ATP + UDP-N-acetylmuramoyl-L-alanine + D-Glutamate <=> ADP + Orthophosphate + UDP-N-acetylmuramoyl-L-alanyl-D-glutamate (R02783, EC 6.3.2.9). Catalysed by UDP-N-acetylmuramoylalanine--D-glutamate ligase: murD (BM43_1888).
